L-isoleucine biosynthesis III in an organism or community that the file does not name
Subsystem of MAG4 (Sahak212/metabolic_models), a genome-scale metabolic model of an organism or community that the file does not name. It holds 21 reactions and 6 genes.

- 2-Oxoglutarate + L-Leucine <=> L-Glutamate + 4MOP in the cytosol. L-Leucine:2-oxoglutarate aminotransferase (EC 2.6.1.42), encoded by contig_5_15017_14181. KEGG R01090; MetaNetX MNXR96229.
- 2-Oxoglutarate + L-Valine <=> L-Glutamate + 3-Methyl-2-oxobutanoate in the cytosol. L-Valine:2-oxoglutarate aminotransferase (EC 2.6.1.42), encoded by contig_5_15017_14181. KEGG R01214; MetaNetX MNXR96230.
- 2-Oxoglutarate + L-Isoleucine <=> L-Glutamate + 3MOP in the cytosol. L-Isoleucine:2-oxoglutarate aminotransferase (EC 2.6.1.42), encoded by contig_5_15017_14181. KEGG R02199; MetaNetX MNXR96228.
- NADP + (2R)-2,3-dihydroxy-3-methylbutanoate <=> H+ + NADPH + (2S)-2-hydroxy-2-methyl-3-oxobutanoate in the cytosol. (R)-2,3-Dihydroxy-3-methylbutanoate:NADP+ oxidoreductase (isomerizing) (EC 1.1.1.86, 1.1.1.89), encoded by contig_5_11485_10499.
- TPP + (2S)-2-hydroxy-2-methyl-3-oxobutanoate <=> Pyruvate + 2-Hydroxyethyl-ThPP in the cytosol. (S)-2-Acetolactate pyruvate-lyase (carboxylating) (EC 2.2.1.6, 4.1.3.18), encoded by contig_2_297553_299211 or contig_5_13915_12269 or contig_5_10310_8652.
- H+ + 2 Pyruvate => CO2 + ALCTT in the cytosol. pyruvate:pyruvate acetaldehydetransferase (decarboxylating) (EC 2.2.1.6, 4.1.3.18), encoded by contig_2_297553_299211 or contig_5_13915_12269 or contig_5_10310_8652. KEGG R00006; MetaNetX MNXR106335.
- ALCTT + TPP <=> Pyruvate + 2-Hydroxyethyl-ThPP in the cytosol. 2-Acetolactate pyruvate-lyase (carboxylating) (EC 2.2.1.6, 4.1.3.18), encoded by contig_2_297553_299211 or contig_5_13915_12269 or contig_5_10310_8652. KEGG R03050; MetaNetX MNXR107912.
- H+ + Pyruvate + TPP => CO2 + 2-Hydroxyethyl-ThPP in the cytosol. pyruvate:thiamin diphosphate acetaldehydetransferase (decarboxylating) (EC 2.2.1.6, 4.1.3.18), encoded by contig_2_297553_299211 or contig_5_13915_12269 or contig_5_10310_8652. KEGG R00014; MetaNetX MNXR102428.
- 2-Hydroxyethyl-ThPP + 2-Oxobutyrate <=> TPP + 2-Aceto-2-hydroxybutanoate in the cytosol. (S)-2-Aceto-2-hydroxybutanoate pyruvate-lyase (carboxylating) (EC 2.2.1.6, 4.1.3.18), encoded by contig_2_297553_299211 or contig_5_13915_12269 or contig_5_10310_8652.
- 2-Aceto-2-hydroxybutanoate <=> (R)-3-Hydroxy-3-methyl-2-oxopentanoate in the cytosol. (S)-2-Aceto-2-hydroxybutanoate:NADP+ oxidoreductase (isomerizing) (EC 1.1.1.86, 1.1.1.89), encoded by contig_5_11485_10499.
- NADP + 2,3-Dihydroxy-3-methylvalerate <=> H+ + NADPH + (R)-3-Hydroxy-3-methyl-2-oxopentanoate in the cytosol. (R)-2,3-Dihydroxy-3-methylpentanoate:NADP+ oxidoreductase (isomerizing) (EC 1.1.1.86, 1.1.1.89), encoded by contig_5_11485_10499.
- H+ + NADPH + 2-Aceto-2-hydroxybutanoate <=> NADP + 2,3-Dihydroxy-3-methylvalerate in the cytosol. ketol-acid reductoisomerase (2-Acetolactate) (EC 1.1.1.383), encoded by contig_5_11485_10499.
- 2,3-Dihydroxy-3-methylvalerate => H2O + 3MOP in the cytosol. (R)-2,3-Dihydroxy-3-methylpentanoate hydro-lyase (EC 4.2.1.9), encoded by contig_4_557946_559601.
- 2,3-Dihydroxy-3-methylvalerate => H2O + (R)-2-Oxo-3-methylpentanoate in the cytosol. dihydroxy-acid dehydratase (2,3-dihydroxy-3-methylpentanoate) (EC 4.2.1.9), encoded by contig_4_557946_559601.
- H+ + Pyruvate + 2-Oxobutyrate => CO2 + 2-Aceto-2-hydroxybutanoate in the cytosol. pyruvate:2-oxobutanoate acetaldehydetransferase (decarboxylating) (EC 2.2.1.6, 4.1.3.18), encoded by contig_2_297553_299211 or contig_5_13915_12269 or contig_5_10310_8652.
- H+ + 2 Pyruvate => CO2 + (2S)-2-hydroxy-2-methyl-3-oxobutanoate in the cytosol. pyruvate:pyruvate acetaldehydetransferase (decarboxylating) (EC 2.2.1.6, 4.1.3.18), encoded by contig_2_297553_299211 or contig_5_13915_12269 or contig_5_10310_8652.
- (2S)-2-hydroxy-2-methyl-3-oxobutanoate <=> 2-Oxo-3-hydroxyisovalerate in the cytosol. (S)-2-Acetolactate methylmutase (EC 1.1.1.86, 1.1.1.89), encoded by contig_5_11485_10499.
- NADP + 2,3-Dihydroxy-isovalerate <=> H+ + NADPH + 2-Oxo-3-hydroxyisovalerate in the cytosol. (R)-2,3-Dihydroxy-3-methylbutanoate:NADP+ oxidoreductase (isomerizing) (EC 1.1.1.86, 1.1.1.89), encoded by contig_5_11485_10499.
- H+ + ALCTT + NADPH => NADP + 2,3-Dihydroxy-isovalerate in the cytosol. 2,3-Dihydroxy-3-methylbutanoate:NADP+ oxidoreductase (isomerizing) (EC 1.1.1.86, 1.1.1.89), encoded by contig_5_11485_10499. KEGG R03051; MetaNetX MNXR107913.
- 2,3-Dihydroxy-isovalerate => H2O + 3-Methyl-2-oxobutanoate in the cytosol. 2,3-Dihydroxy-3-methylbutanoate hydro-lyase (EC 4.2.1.9), encoded by contig_4_557946_559601. KEGG R01209; MetaNetX MNXR106867.
- (2R)-2,3-dihydroxy-3-methylbutanoate => H2O + 3-Methyl-2-oxobutanoate in the cytosol. (R)-2,3-Dihydroxy-3-methylbutanoate hydro-lyase (EC 4.2.1.9), encoded by contig_4_557946_559601.